beta-Alanine metabolism in Halorubrum lacusprofundi (strain ATCC 49239 / DSM 5036 / JCM 8891 / ACAM 34)
Subsystem of Path2Models BMID000000141623, a genome-scale metabolic model of Halorubrum lacusprofundi (strain ATCC 49239 / DSM 5036 / JCM 8891 / ACAM 34). It holds 6 reactions and 9 genes.
The model assigns no subsystems; reactions are grouped by the KEGG pathway of their KEGG reaction, so a group may be only a fragment of its pathway. Arrows are two-way because the pipeline did not curate directions.

reaction | equation | compartment | EC | gene rule | PMID
5,6-Dihydrouracil amidohydrolase | H2O + 5,6-dihydrouracil <-> H(+) + N-carbamoyl-beta-alaninate | intracellular | 3.5.2.2 | HLAC_RS05435 or HLAC_RS15940 or MetaCyc_GIWW_3331_MONOMER or MetaCyc_GIWW_1124_MONOMER | -
4-aminobutanal:NAD+ 1-oxidoreductase | H2O + 4-ammoniobutanal + NAD(+) <-> 2 H(+) + NADH(2-) + 4-aminobutanoate | intracellular | 1.2.1.-, 1.2.1.19, 1.2.1.3 | HLAC_RS05705 or xacF or HLAC_RS15000 | -
3-aminopropanal:NAD+ oxidoreductase | H2O + 3-ammoniopropanal + NAD(+) <-> 2 H(+) + NADH(2-) + beta-alanine zwitterion | intracellular | 1.2.1.-, 1.2.1.19, 1.2.1.3, 1.2.1.5, 1.2.1.8 | HLAC_RS05705 or xacF or HLAC_RS15000 | -
beta-alanine:2-oxoglutarate aminotransferase | 3-oxopropanoate + L-glutamate <-> beta-alanine zwitterion + 2-oxoglutarate | intracellular | 2.6.1.19, 2.6.1.55 | HLAC_RS10920 | -
L-Alanine:3-oxopropanoate aminotransferase | 3-oxopropanoate + L-alanine zwitterion <-> beta-alanine zwitterion + pyruvate | intracellular | 2.6.1.18 | HLAC_RS10920 | -
Propanoyl-CoA:(acceptor) 2,3-oxidoreductase | H(+) + propionyl-CoA(4-) + FAD <-> H(+) + FADH2 + acryloyl-CoA(4-) | intracellular | 1.3.8.7, 1.3.99.3 | HLAC_RS01100 | -

Genes: HLAC_RS05435, HLAC_RS15940, MetaCyc_GIWW_3331_MONOMER, MetaCyc_GIWW_1124_MONOMER, HLAC_RS05705, xacF, HLAC_RS15000, HLAC_RS01100, HLAC_RS10920